One subsystem of 1261070.4 (emmamglass/Gardnerella_Pangenome), a genome-scale metabolic model of Gardnerella vaginalis JCP8481B: 3 reactions and 3 genes.
The model file names no subsystems; reactions are grouped by the subsystem or pathway that their identifiers have in BiGG, VMH, KEGG or MetaCyc, so a group may be only a fragment of its pathway.
The model names genes by KEGG entries, such as gva:HMPREF0424_0440. These are probably homologs, not this organism's own genes.

1. Glutamate Racemase, EC 5.1.1.3
   L-Glutamate ⇌ D-Glutamate  (cytosol)
   Genes: gva:HMPREF0424_0440

2. UDP-N-acetylmuramoyl-L-alanine:D-glutamate ligase(ADP-forming), EC 6.3.2.9
   UDP-N-acetylmuramoyl-L-alanine + ATP + D-Glutamate → UDP-N-acetylmuramoyl-L-alanyl-D-glutamate + ADP + Phosphate + H+  (cytosol)
   Genes: gva:HMPREF0424_1103

3. UDP-N-acetylmuramate:L-alanine ligase (ADP-forming), EC 6.3.2.8
   ATP + L-Alanine + UDP-MurNAc → ADP + Phosphate + H+ + UDP-N-acetylmuramoyl-L-alanine  (cytosol)
   Genes: gva:HMPREF0424_1100

Subsystem: D-Glutamine and D-glutamate metabolism